Pathway: Biosynthesis of nucleotide sugars - Metamycoplasma cloacale
KEGG pathway mclo01250
Organism: Metamycoplasma cloacale (Prokaryotes > Bacteria > Mycoplasmatota > Metamycoplasma)
Genes are placed on KEGG's reference pathway by orthology. The organism may not use every step.
Class: Pathway map

Reactions:
D-Mannose 6-phosphate <=> D-Mannose 1-phosphate (R01818, EC 5.4.2.8). Catalysed by phosphomannomutase: DK849_01015.
alpha-D-Glucose 6-phosphate <=> D-Fructose 6-phosphate (R13199, EC 5.3.1.9). Catalysed by glucose-6-phosphate isomerase: DK849_02670.
